AGORA2 Salmonella enterica subsp enterica serovar Montevideo str 414877: Vitamin B6 metabolism
Organism: Salmonella enterica subsp enterica serovar Montevideo str 414877
15 reactions and 22 genes.

reaction | equation | compartment | EC | gene rule | PMID
E4PD: Erythrose 4-phosphate dehydrogenase | D-Erythrose 4-phosphate + Water + Nicotinamide adenine dinucleotide <-> 4-Phospho-D-erythronate + 2 proton + Nicotinamide adenine dinucleotide - reduced | cytosol | 1.2.1.72 | SEEM877_RS29975 or SEEM877_RS32570 | -
PERD: Erythronate 4-phosphate (4per) dehydrogenase | 4-Phospho-D-erythronate + Nicotinamide adenine dinucleotide <-> proton + Nicotinamide adenine dinucleotide - reduced + 2-Oxo-3-hydroxy-4-phosphobutanoate | cytosol | 1.1.1.290 | 858313.3.1017_3.peg | -
OHPBAT: O-Phospho-4-hydroxy-L-threonine:2-oxoglutarate aminotransferase | L-glutamate + 2-Oxo-3-hydroxy-4-phosphobutanoate <-> 2-Oxoglutarate + O-Phospho-4-hydroxy-L-threonine | cytosol | 2.6.1.52 | 858313.3.3464.peg | -
4HTHRS: 4-Hydroxy-L-threonine synthase | Water + O-Phospho-4-hydroxy-L-threonine -> 4-Hydroxy-L-threonine + hydrogenphosphate | cytosol | 4.2.3.1 | WP_000781100.1 or SEEM877_RS36325 | -
PHTHRDH: NAD-dependent threonine 4-phosphate dehydrogenase | Nicotinamide adenine dinucleotide + O-Phospho-4-hydroxy-L-threonine <-> 2-Amino-3-oxo-4-phosphonooxybutyrate + proton + Nicotinamide adenine dinucleotide - reduced | cytosol | 1.1.1.262 | 858313.3.2618_7.peg or 858313.3.2696_6.peg | -
AMOPBHL: 4-hydroxythreonine-4-phosphate dehydrogenase | 2-Amino-3-oxo-4-phosphonooxybutyrate + proton -> 3-Amino-2-oxopropyl phosphate + Carbon dioxide | cytosol | 1.1.1.262 | SEEM877_RS35560 or SEEM877_RS35910 or WP_000448744.1 | -
PDX5PSYN: pyridoxine 5-phosphate synthase | 3-Amino-2-oxopropyl phosphate + 1-deoxy-D-xylulose 5-phosphate -> 2 Water + proton + Pyridoxine 5-phosphate + hydrogenphosphate | cytosol | 2.6.99.2 | 858313.3.1623.peg | -
PDX5PO: Pyridoxine 5-Phosphate Oxidase | O2 + Pyridoxine 5-phosphate -> Hydrogen peroxide + Pyridoxal 5-phosphate | cytosol | 1.4.3.5 | 858313.3.1250.peg | -
PYDXPP: Pyridoxal 5-Phosphate Phosphatase | Water + Pyridoxal 5-phosphate -> hydrogenphosphate + Pyridoxal | cytosol | 3.1.3.74 | 858313.3.3615_16.peg | -
PYDXK: Pyridoxal Kinase | ATP + Pyridoxal -> ADP + proton + Pyridoxal 5-phosphate | cytosol | 2.7.1.35 | 858313.3.1248_11.peg or 858313.3.1774_11.peg | -
PDX5PO2: pyridoxine 5-phosphate oxidase (anaerboic | Nicotinamide adenine dinucleotide + Pyridoxine 5-phosphate -> proton + Nicotinamide adenine dinucleotide - reduced + Pyridoxal 5-phosphate | cytosol | 1.4.3.5 | - | -
POTOR: 4-(phosphonooxy)threonine:NAD oxidoreductase | Nicotinamide adenine dinucleotide + O-Phospho-4-hydroxy-L-threonine <-> 3-Amino-2-oxopropyl phosphate + Carbon dioxide + Nicotinamide adenine dinucleotide - reduced | cytosol | - | SEEM877_RS35560 or SEEM877_RS35910 or WP_000448744.1 | -
PYDAMK: Pyridoxamine Kinase | ATP + Pyridoxamine -> ADP + proton + Pyridoxamine 5-phosphate | cytosol | 2.7.1.35 | (SEEM877_RS29210 or WP_000789740.1 or SEEM877_RS31695) or (WP_000241686.1 or SEEM877_RS36330) | -
PYAM5POr: Pyridoxamine 5-Phosphate Oxidase | Water + O2 + Pyridoxamine 5-phosphate -> Hydrogen peroxide + Ammonium + Pyridoxal 5-phosphate | cytosol | 1.4.3.5 | SEEM877_RS29220 | -
PYDXNK: Pyridoxine Kinase | ATP + Pyridoxine -> ADP + proton + Pyridoxine 5-phosphate | cytosol | 2.7.1.35 | (WP_000789740.1 or SEEM877_RS31695 or SEEM877_RS29210) or (WP_000241686.1 or SEEM877_RS36330) | -

Genes: WP_000781100.1, SEEM877_RS36325, SEEM877_RS35560, SEEM877_RS35910, WP_000448744.1, SEEM877_RS29975, SEEM877_RS32570, 858313.3.3464.peg, 858313.3.1250.peg, 858313.3.1623.peg, 858313.3.1017_3.peg, 858313.3.2618_7.peg, 858313.3.2696_6.peg, SEEM877_RS29220, SEEM877_RS29210, WP_000789740.1, SEEM877_RS31695, WP_000241686.1, SEEM877_RS36330, 858313.3.1248_11.peg, 858313.3.1774_11.peg, 858313.3.3615_16.peg